Riboflavin metabolism in Lactiplantibacillus plantarum
Subsystem of Lactobacillus plantarum strain Nizo1839 (Tjmoutinho/Lactobacillus), a genome-scale metabolic model of Lactiplantibacillus plantarum. It holds 8 reactions and 6 genes.
The model file names no subsystems; reactions are grouped by the subsystem or pathway that their identifiers have in BiGG, VMH, KEGG or MetaCyc, so a group may be only a fragment of its pathway.

- D-Ribulose5-phosphate => Formate + H+ + 3-4-dihydroxy-2-butanone4-phosphate in the cytosol. D-ribulose 5-phosphate formate-lyase (L-3,4-dihydroxybutan-2-one 4-phosphate-forming) (EC 4.1.99.12), encoded by 1590_._229_._peg_._1385 and 1590_._229_._peg_._1385.
- 4--1-D-Ribitylamino-5-aminouracil + 3-4-dihydroxy-2-butanone4-phosphate <=> 2 H2O + Phosphate + H+ + 6-7-Dimethyl-8--1-D-ribityllumazine in the cytosol. 5-amino-6-(D-ribitylamino)uracil butanedionetransferase (EC 2.5.1.78), encoded by 1590_._229_._peg_._1384.
- H+ + 2 6-7-Dimethyl-8--1-D-ribityllumazine => Riboflavin + 4--1-D-Ribitylamino-5-aminouracil in the cytosol. 6,7-Dimethyl-8-(1-D-ribityl)lumazine:6,7-dimethyl-8-(1-D-ribityl)lumazine 2,3-butanediyltransferase (EC 2.5.1.9), encoded by 1590_._229_._peg_._1386.
- ATP + Riboflavin <=> ADP + FMN + H+ in the cytosol. ATP:riboflavin 5'-phosphotransferase (EC 2.7.1.26), encoded by (1590_._229_._peg_._2477 or 1590_._229_._peg_._263) and (1590_._229_._peg_._2477 or 1590_._229_._peg_._263).
- ATP + FMN => PPi + FAD in the cytosol. ATP:FMN adenylyltransferase (EC 2.7.7.2), encoded by (1590_._229_._peg_._2477 or 1590_._229_._peg_._263) and (1590_._229_._peg_._2477 or 1590_._229_._peg_._263).
- 3 H2O + GTP => PPi + Formate + 3 H+ + 2,5-Diamino-6-(5'-phosphoribosylamino)-4-pyrimidineone in the cytosol. GTP 7,8-8,9-dihydrolase (diphosphate-forming) (EC 3.5.4.25), encoded by 1590_._229_._peg_._1385.
- H2O + H+ + 2,5-Diamino-6-(5'-phosphoribosylamino)-4-pyrimidineone => NH3 + 5-Amino-6--5-phosphoribosylaminouracil in the cytosol. 2,5-Diamino-6-hydroxy-4-(5-phosphoribosylamino)-pyrimidine 2-aminohydrolase (EC 3.5.4.26), encoded by 1590_._229_._peg_._1387 and 1590_._229_._peg_._1387.
- NADP + 5-Amino-6--5-phosphoribitylaminouracil <=> NADPH + H+ + 5-Amino-6--5-phosphoribosylaminouracil in the cytosol. 5-amino-6-(5-phosphoribitylamino)uracil:NADP+ 1'-oxidoreductase (EC 1.1.1.193), encoded by 1590_._229_._peg_._1387 or 1590_._229_._peg_._1387.